LF_bin_15_pep (JianfengLiu1/Biohydrogen_GEMs_iMeta): genome-scale metabolic model of an organism or community that the file does not name
File LF_bin_15_pep.xml in the GitHub repository JianfengLiu1/Biohydrogen_GEMs_iMeta.

The model has 1050 reactions, 753 metabolites and 408 genes. Metabolites by compartment: cytosol 532, extracellular space 157, periplasm 64.
The model file names no subsystems; reactions are grouped by the subsystem or pathway that their identifiers have in BiGG, VMH, KEGG or MetaCyc, so a group may be only a fragment of its pathway.

Subsystems (reactions, genes):
- Exchange and demand reactions: 158, 0
- Transport: 90, 54
- Cofactor and Prosthetic Group Biosynthesis: 74, 41
- Nucleotide Salvage Pathway: 60, 36
- Alternate Carbon Metabolism: 37, 24
- Amino Acid Metabolism: 31, 6
- Transport, Inner Membrane: 31, 26
- Transport, Outer Membrane Porin: 26, 0
- Cell Envelope Biosynthesis: 26, 16
- Arginine and proline metabolism: 25, 16
- Purine and Pyrimidine Biosynthesis: 23, 18
- Murein Recycling: 22, 5
- Inorganic Ion Transport and Metabolism: 22, 8
- Transport, extracellular: 21, 15
- Tyrosine, Tryptophan, and Phenylalanine Metabolism: 17, 13
- Valine, leucine, and isoleucine metabolism: 15, 17
- Threonine and Lysine Metabolism: 15, 11
- Oxidative Phosphorylation: 15, 12
- Glycolysis / Gluconeogenesis: 15, 18
- Citric Acid Cycle: 12, 12
- Methionine Metabolism: 11, 5
- ATP-driven transport: 11, 14
- Pentose phosphate pathway: 11, 7
- Folate Metabolism: 11, 7
- Murein Biosynthesis: 11, 7
- Pyruvate metabolism: 10, 10
- Purine metabolism: 10, 6
- Histidine metabolism: 10, 12
- Reactions with no subsystem: 10, 5
- Amino acids and related molecules: 9, 9
- Alternate Carbon and Nitrogen source, Amines and Polyamines Metabolism: 9, 2
- Transport, Outer Membrane: 8, 1
- Metabolite Repair: 8, 1
- Cofactor and Prosthetic Group Metabolism: 7, 5
- Nucleotide Metabolism: 7, 3
- Fatty Acid Metabolism: 7, 0
- Central Metabolism: 6, 8
- Lipids: 6, 6
- Alanine and Aspartate Metabolism: 6, 8
- Glycine and Serine Metabolism: 6, 4
- Glutamate metabolism: 6, 5
- Fatty Acid Degradation: 5, 3
- Cysteine Metabolism: 5, 5
- Aromatic Compound degradation: 5, 0
- Vitamins and Cofactor Biosynthesis: 4, 3
- Fructose and mannose metabolism: 4, 2
- Oxidoreduction of electron transfer metabolites: 4, 6
- Pyrimidine metabolism: 4, 3
- Anaplerotic Reactions: 4, 3
- Lysine biosynthesis: 3, 1
- Membrane Lipid Metabolism: 3, 5
- Riboflavin metabolism: 3, 3
- Butanoate metabolism: 3, 2
- Vitamin B12 and protoheme metabolism: 3, 2
- Propanoate metabolism: 3, 2
- Galactose metabolism: 3, 1
- Folate biosynthesis: 3, 3
- Fatty acid activation: 3, 2
- Terpenoid backbone biosynthesis: 3, 2
- Nitrogen metabolism: 3, 2
- Transport of unknown mechanism: 2, 0
- Methylglyoxal Metabolism: 2, 0
- Selenoamino acid metabolism: 2, 1
- Redox Metabolism: 2, 1
- Energy Metabolism: 2, 6
- Nitrite metabolism: 2, 2
- Fatty acid synthesis: 2, 5
- Channel-type facilitator: 2, 6
- Nicotinate and nicotinamide metabolism: 2, 1
- Biomass and maintenance functions: 2, 1
- Ubiquinone and other terpenoid-quinone biosynthesis: 2, 0
- PHAs Metabolism: 2, 0
- Thiamine metabolism: 2, 1
- Aminosugar metabolism: 2, 1
- Cell Wall/Membrane/Envelope Metabolism: 2, 2
- Pantothenate and CoA biosynthesis: 1, 0
- Alternate Carbon, Butanediol Metabolism: 1, 3
- Vitamins & Cofactor Biosynthesis: 1, 0
- IMP Biosynthesis: 1, 1
- Cofactor and Prosthetic Group Biosynthesis, Pantothenate and CoA Biosynthesis: 1, 1
- Glycine, serine and threonine metabolism: 1, 1
- Starch and sucrose metabolism: 1, 0
- ROS Detoxification: 1, 1
- Other function: 1, 1
- Carbon metabolism: 1, 1
- Transport, solvent extrusion: 1, 1
- Methane metabolism: 1, 4
- Iron uptake and metabolism: 1, 0
- Cholesterol metabolism: 1, 2
- Glycerophospholipid metabolism: 1, 1
- Hydrogen production: 1, 0
- Teichoic acid biosynthesis: 1, 1
- Citrate cycle (TCA cycle): 1, 1
- Fatty acid elongation: 1, 4
- One carbon pool by folate: 1, 1
- Sulfur metabolism: 1, 0
- Lipid Metabolism: 1, 1
- Other: 1, 0
- TCA cycle: 1, 2
- CoA Biosynthesis: 1, 1
- Glyoxylate and dicarboxylate metabolism: 1, 0
- Alanine, aspartate and glutamate metabolism: 1, 1
- Sulfur Cysteine and methionine metabolism: 1, 0
- PEP-dependent transporter: 1, 0
- Tryptophan metabolism: 1, 2
- Amino sugar and nucleotide sugar metabolism: 1, 1
- UREA CYCLE: 1, 0
- Stickland Reaction: 1, 1
- Phenylalanine, tyrosine and tryptophan biosynthesis: 1, 0
- Cofactor and Prosthetic Group Biosynthesis, Thiamine Metabolism: 1, 0
- Intracellular demand: 1, 0
- Glycerolipid metabolism: 1, 0

Biomass reaction Biomass reaction: 0.000223 10-Formyltetrahydrofolate + 0.513689 L-Alanine + 0.000223 S-Adenosyl-L-methionine + 0.295792 L-Arginine + 0.241055 L-Asparagine + 0.241055 L-Aspartate + 54.1248 ATP + 0.005205 Calcium + 0.005205 Chloride + 0.000576 Coenzyme A + 0.0001 Co2+ + 0.133508 CTP + 0.000709 Copper + 0.09158 L-Cysteine + 0.026166 DATP + 0.027017 DCTP + 0.027017 DGTP + 0.026166 DTTP + 0.000223 Flavin adenine dinucleotide oxidized + 0.006715 Fe2+ + 0.007808 Iron (Fe3+) + 0.26316 L-Glutamine + 0.26316 L-Glutamate + 0.612638 Glycine + 0.215096 GTP + 48.6015 H2O + 0.094738 L-Histidine + 0.290529 L-Isoleucine + 0.195193 Potassium + 0.450531 L-Leucine + 0.343161 L-Lysine + 0.153686 L-Methionine + 0.008675 Magnesium + 0.000223 5,10-Methylenetetrahydrofolate + 0.000691 Manganese + 0.0001 Menaquinol 8 + 0.001831 Nicotinamide adenine dinucleotide + 0.000447 Nicotinamide adenine dinucleotide phosphate + 0.185265 L-Phenylalanine + 0.221055 L-Proline + 0.000223 Pyridoxal 5'-phosphate + 0.000223 Riboflavin C17H20N4O6 + 0.215792 L-Serine + 0.004338 Sulfate + 0.000223 5,6,7,8-Tetrahydrofolate + 0.000223 Thiamine diphosphate + 0.253687 L-Threonine + 0.056843 L-Tryptophan + 0.137896 L-Tyrosine + 0.1 Undecaprenyl-diphospho-N-acetylmuramoyl-(N-acetylglucosamine)-L-ala-D-glu-meso-2,6-diaminopimeloyl-D-ala-D-ala + 0.144104 UTP + 0.423162 L-Valine + 0.000341 Zinc => 53.95 ADP + 53.95 H+ + 53.9457 Phosphate + 0.773903 Diphosphate